AGORA2 Escherichia coli P0304816 1: Lipopolysaccharide biosynthesis
Organism: Escherichia coli P0304816 1
30 reactions and 22 genes.

- D-Arabinose 5-phosphate + H2O + Phosphoenolpyruvate <-> 3-Deoxy-D-manno-octulosonate 8-phosphate + phosphate in the cytosol. 3-deoxy-D-manno-octulosonic-acid 8-phosphate synthease, reversible (EC 2.5.1.55), encoded by ECP03048161_RS17765. MetaNetX MNXR3176.
- H2O + 3-Deoxy-D-manno-octulosonate 8-phosphate -> 3-Deoxy-D-manno-2-octulosonate + phosphate in the cytosol. 3-deoxy-manno-octulosonate-8-phosphatase (EC 3.1.3.45), encoded by ECP03048161_RS05755. MetaNetX MNXR3175.
- CTP + 3-Deoxy-D-manno-2-octulosonate -> CMP-3-deoxy-D-manno-octulosonate + Diphosphate in the cytosol. 3-deoxy-manno-octulosonate cytidylyltransferase (EC 2.7.7.38), encoded by ECP03048161_RS19635. MetaNetX MNXR69298.
- CMP-3-deoxy-D-manno-octulosonate + KDO-lipid IV(A) <-> CMP + H+ + KDO(2)-lipid IV(A) in the cytosol. 3-deoxy-D-manno-octulosonic acid transferase (EC 2.4.99.13), no gene assigned. MetaNetX MNXR3620.
- Dodecanoyl-ACP (n-C12:0ACP) + KDO(2)-lipid IV(A) -> acyl carrier protein + KDO(2)-lipid IV(A) with laurate in the cytosol. Endotoxin Synthesis (lauroyl transferase) (EC 2.3.1.-), encoded by ECP03048161_RS18720 or ECP03048161_RS14285 or ECP03048161_RS10365. MetaNetX MNXR37169.
- KDO(2)-lipid IV(A) with laurate + Myristoyl-ACP (n-C14:0ACP) -> acyl carrier protein + KDO(2)-lipid (A) in the cytosol. Endotoxin Synthesis (myristoyl transferase) (EC 2.3.1.-), no gene assigned. MetaNetX MNXR26675.
- ADP-L-glycero-D-manno-heptose + KDO(2)-lipid (A) -> ADP + H+ + heptosyl-kdo2-lipidA in the cytosol. heptosyltransferase I (LPS core synthesis) (EC 2.4.1.-), encoded by ECP03048161_RS03695. MetaNetX MNXR2941.
- ADP-L-glycero-D-manno-heptose + heptosyl-kdo2-lipidA -> ADP + H+ + heptosyl-heptosyl-kdo2-lipidA in the cytosol. heptosyltransferase II (LPS core synthesis) (EC 2.4.1.-), encoded by ECP03048161_RS03700. MetaNetX MNXR2942.
- ATP + heptosyl-heptosyl-kdo2-lipidA -> ADP + H+ + phospho-heptosyl-heptosyl-kdo2-lipidA in the cytosol. LPS heptose kinase I (LPS core synthesis) (EC 2.7.1.166), encoded by ECP03048161_RS03670. MetaNetX MNXR69227.
- ADP-L-glycero-D-manno-heptose + phospho-heptosyl-heptosyl-kdo2-lipidA -> ADP + H+ + heptosyl-phospho-heptosyl-heptosyl-kdo2-lipidA in the cytosol. heptosyltransferase III (LPS core synthesis) (EC 2.4.1.-), encoded by ECP03048161_RS03660. MetaNetX MNXR83108.
- ATP + heptosyl-phospho-heptosyl-heptosyl-kdo2-lipidA -> ADP + H+ + phospho-heptosyl-phospho-heptosyl-heptosyl-kdo2-lipidA in the cytosol. LPS heptose kinase II (LPS core synthesis) (EC 2.7.1.167), encoded by ECP03048161_RS0127045. MetaNetX MNXR69228.
- CMP-3-deoxy-D-manno-octulosonate + phospho-heptosyl-phospho-heptosyl-heptosyl-kdo2-lipidA -> CMP + H+ + kdo-phospho-heptosyl-phospho-heptosyl-heptosyl-kdo2-lipidA in the cytosol. 3-deoxy-D-manno-octulosonic acid transferase III (LPS core biosynthesis) (EC 2.4.99.12), no gene assigned. MetaNetX MNXR69478.
- dTDP-L-rhamnose + kdo-phospho-heptosyl-phospho-heptosyl-heptosyl-kdo2-lipidA -> dTDP + H+ + inner core oligosaccharide lipid A (E coli) in the cytosol. rhamnosyltransferase I (LPS core biosynthesis) (EC 2.4.1.-), no gene assigned. MetaNetX MNXR94267.
- inner core oligosaccharide lipid A (E coli) + UDPglucose -> glucosyl-inner core oligosaccharide lipid A + H+ + UDP in the cytosol. glucosyltransferase I (LPS core synthesis) (EC 2.4.1.-), encoded by ECP03048161_RS03665. MetaNetX MNXR94192.
- glucosyl-inner core oligosaccharide lipid A + UDPglucose -> galactosyl-glucosyl-inner core oligosaccharide lipid A + H+ + UDP in the cytosol. galactosyltransferase I (LPS core synthesis) (EC 2.4.1.-), no gene assigned. MetaNetX MNXR69104.
- galactosyl-glucosyl-inner core oligosaccharide lipid A + UDPglucose -> glucosyl-galactosyl-glucosyl-inner core oligosaccharide lipid A + H+ + UDP in the cytosol. glucosyltransferase II (LPS core synthesis) (EC 2.4.1.-), encoded by ECP03048161_RS03675. MetaNetX MNXR69158.
- glucosyl-galactosyl-glucosyl-inner core oligosaccharide lipid A + UDPglucose -> glucosyl-glucosyl-galactosyl-glucosyl-inner core oligosaccharide lipid A + H+ + UDP in the cytosol. glucosyltransferase III (LPS core synthesis) (EC 2.4.1.-), no gene assigned. MetaNetX MNXR69159.
- ADP-L-glycero-D-manno-heptose + glucosyl-glucosyl-galactosyl-glucosyl-inner core oligosaccharide lipid A -> ADP + core oligosaccharide lipid A + H+ in the cytosol. heptosyltransferase IV (LPS core synthesis) (EC 2.4.1.56), encoded by ECP03048161_RS03685. MetaNetX MNXR83109.
- CMP-3-deoxy-D-manno-octulosonate + 2,3,23-Tetrakis(beta-hydroxymyristoyl)-D-glucosaminyl-1,6-beta-D-glucosamine 1,4-bisphosphate -> CMP + H+ + KDO-lipid IV(A) in the cytosol. 3-deoxy-D-manno-octulosonic acid transferase (EC 2.4.99.12), no gene assigned. MetaNetX MNXR3619.
- Sedoheptulose 7-phosphate <-> D-Glycero-D-manno-heptose 7-phosphate in the cytosol. sedoheptulose 7-phosphate isomerase (reversible) (EC 5.3.1.-), no gene assigned. MetaNetX MNXR19002.
- ATP + D-Glycero-D-manno-heptose 7-phosphate -> ADP + D-Glycero-D-manno-heptose 1,7-bisphosphate + H+ in the cytosol. D-glycero-D-manno-heptose 7-phosphate kinase (EC 2.7.1.167, 2.7.7.70), no gene assigned. MetaNetX MNXR58824.
- D-Glycero-D-manno-heptose 1,7-bisphosphate + H2O -> D-Glycero-D-manno-heptose 1-phosphate + phosphate in the cytosol. D-glycero-D-manno-heptose 1,7-bisphosphate phosphatase (EC 3.1.3.82, 3.1.3.83), encoded by ECP03048161_RS23240. MetaNetX MNXR2786.
- ATP + D-Glycero-D-manno-heptose 1-phosphate + H+ -> ADP-D-glycero-D-manno-heptose + Diphosphate in the cytosol. D-glycero-D-manno-hepose 1-phosphate adenyltransferase (EC 2.7.1.167, 2.7.7.70), no gene assigned. MetaNetX MNXR74523.
- ADP-D-glycero-D-manno-heptose -> ADP-L-glycero-D-manno-heptose in the cytosol. ADP-D-glycero-D-manno-heptose epimerase (EC 5.1.3.20), encoded by ECP03048161_RS03705. MetaNetX MNXR74422.
- dTDP-4-dehydro-6-deoxy-L-mannose(2-) + H+ + NADPH <-> dTDP-L-rhamnose + NADP+ in the cytosol. dTDP-4-dehydrorhamnose reductase, reversible (EC 1.1.1.133), encoded by ECP03048161_RS11880. MetaNetX MNXR69950.
- H2O + UDP-3-O-(3-hydroxytetradecanoyl)-N-acetylglucosamine -> Acetate + UDP-3-O-(3-hydroxytetradecanoyl)-D-glucosamine in the cytosol. UDP-3-O-acetylglucosamine deacetylase (EC 3.5.1.108), encoded by ECP03048161_RS12540. MetaNetX MNXR56025.
- (R)-3-Hydroxytetradecanoyl-[acyl-carrier protein] + UDP-3-O-(3-hydroxytetradecanoyl)-D-glucosamine -> acyl carrier protein + H+ + UDP-2,3-bis(3-hydroxytetradecanoyl)glucosamine in the cytosol. UDP-3-O-(3-hydroxymyristoyl)glucosamine acyltransferase (EC 2.3.1.191), encoded by ECP03048161_RS12145. MetaNetX MNXR38093.
- 2,3-Bis(3-hydroxytetradecanoyl)-beta-D-glucosaminyl 1-phosphate + UDP-2,3-bis(3-hydroxytetradecanoyl)glucosamine -> H+ + Lipid A Disaccharide + UDP in the cytosol. Lipid A disaccaride synthase (EC 2.4.1.182), encoded by ECP03048161_RS12130. MetaNetX MNXR55674.
- ATP + Lipid A Disaccharide -> ADP + H+ + 2,3,23-Tetrakis(beta-hydroxymyristoyl)-D-glucosaminyl-1,6-beta-D-glucosamine 1,4-bisphosphate in the cytosol. Tetraacyldisaccharide 4kinase (EC 2.7.1.130), encoded by ECP03048161_RS19650. MetaNetX MNXR5010.
- H2O + UDP-2,3-bis(3-hydroxytetradecanoyl)glucosamine -> 2 H+ + 2,3-Bis(3-hydroxytetradecanoyl)-beta-D-glucosaminyl 1-phosphate + UMP in the cytosol. UDP-sugar hydrolase (EC 3.6.1.45), encoded by ECP03048161_RS21495. MetaNetX MNXR5314.